One subsystem of Model Exported from COBRA Toolbox (emilpaulitz/PCM), a genome-scale metabolic model of an organism or community that the file does not name: 8 reactions and 8 genes.

reaction | equation | compartment | EC | gene rule | PMID
ATP:L-aspartate 4-phosphotransferase | Adenosine 5-triphosphate + Aspartate => Adenosine 5-diphosphate + Aspartyl-4-phosphate | chloroplast | 2.7.2.4 | ATAre_6_1G37750 or ATAre_6_3G11070 or ATAre_6_4G27020 or ATAre_6_5G21100 | -
L-Aspartate-4-semialdehyde:NADP+ oxidoreductase (phosphorylating) | NADP+ + Orthophosphate + Aspartate 4-semialdehyde <=> NADPH + H+, proton + Aspartyl-4-phosphate | chloroplast | 1.2.1.11 | - | -
L-Homoserine:NAD+ oxidoreductase | NAD+ + Homoserine <=> NADH + H+, proton + Aspartate 4-semialdehyde | chloroplast | 1.1.1.3 | ATAre_6_1G37750 or ATAre_6_4G27020 | -
L-homoserine:NADP+ oxidoreductase | NADP+ + Homoserine <=> NADPH + H+, proton + Aspartate 4-semialdehyde | chloroplast | 1.1.1.3 | ATAre_6_1G37750 or ATAre_6_4G27020 | -
2,3,4,5-tetrahydrodipicolinate:NAD+ 4-oxidoreductase | H2O, water + NAD+ + 2,3,4,5-Tetrahydrodipicolinate <=> NADH + H+, proton + (2S,4S)-4-Hydroxy-2,3,4,5-tetrahydrodipicolinate | chloroplast | 1.17.1.8 | ATAre_6_2G42790 or ATAre_6_3G54650 | -
2,3,4,5-tetrahydrodipicolinate:NADP+ 4-oxidoreductase | H2O, water + NADP+ + 2,3,4,5-Tetrahydrodipicolinate <=> NADPH + H+, proton + (2S,4S)-4-Hydroxy-2,3,4,5-tetrahydrodipicolinate | chloroplast | 1.17.1.8 | ATAre_6_2G42790 or ATAre_6_3G54650 | -
LL-2,6-diaminoheptanedioate:2-oxoglutarate aminotransferase | alpha-Ketoglutarate, 2-Oxoglutarate + Diaminopimelate <=> H2O, water + Glutamate + H+, proton + 2,3,4,5-Tetrahydrodipicolinate | chloroplast | 2.6.1.83 | ATAre_6_4G40790 | -
LL-2,6-Diaminoheptanedioate 2-epimerase | Diaminopimelate <=> meso-Diaminopimelate | chloroplast | 5.1.1.7 | ATAre_6_3G48770 | -

Genes: ATAre_6_1G37750, ATAre_6_3G11070, ATAre_6_4G27020, ATAre_6_5G21100, ATAre_6_3G48770, ATAre_6_2G42790, ATAre_6_3G54650, ATAre_6_4G40790

Subsystem: Lysine biosynthesis